flavin biosynthesis III (fungi) in Phytophthora infestans
Subsystem of phaeogem Phytophthora infestans, a genome-scale metabolic model of Phytophthora infestans. It holds 8 reactions and 17 genes.

reaction | equation | compartment | EC | gene rule | PMID
DIOHBUTANONEPSYN-RXN: 3,4-Dihydroxy-2-butanone 4-phosphate synthase | D-ribulose 5-phosphate => H+ + formate + 1-deoxy-L-glycero-tetrulose 4-phosphate | cytosol | - | (PITG_19448T0) or (PITG_14918T0 and PITG_14920T0) or (PITG_09579T0 and PITG_09637T0) or (PITG_16024T0) or (PITG_17993T0) | -
LUMAZINESYN-RXN: 6,7-Dimethyl-8-(1-D-ribityl)lumazine:6,7-dimethyl-8-(1-D-ribityl) | 5-amino-6-(D-ribitylamino)uracil + 1-deoxy-L-glycero-tetrulose 4-phosphate => H+ + 6,7-dimethyl-8-(1-D-ribityl)lumazine + phosphate + 2 H2O | cytosol | - | PITG_15629T0 and PITG_17133T0 | -
RIBOFLAVIN-SYN-RXN: 6,7-Dimethyl-8-(1-D-ribityl)lumazine:6,7-dimethyl-8-(1-D-ribityl) | 2 6,7-dimethyl-8-(1-D-ribityl)lumazine + H+ => 5-amino-6-(D-ribitylamino)uracil + riboflavin | cytosol | - | (PITG_16024T0) or (PITG_15629T0 and PITG_17133T0) | -
RIBOFLAVINKIN-RXN: ATP:riboflavin 5'-phosphotransferase | ATP + riboflavin => FMN + ADP + H+ | cytosol | - | PITG_06845T0 | -
FADSYN-RXN: ATP:FMN adenylyltransferase | FMN + ATP + H+ <=> FAD + diphosphate | cytosol | - | (PITG_02503T0) or (PITG_06845T0) or (PITG_02001T0 and PITG_02003T0) | -
GTP-CYCLOHYDRO-II-RXN: GTP 7,8-8,9-dihydrolase (pyrophosphate-forming) | 4 H2O + GTP => 3 H+ + 2 phosphate + 2,5-diamino-6-(5-phospho-D-ribosylamino)pyrimidin-4(3H)-one + formate | cytosol | - | (PITG_19448T0) or (PITG_14918T0 and PITG_14920T0) or (PITG_09579T0 and PITG_09637T0) or (PITG_17993T0) or (PITG_16024T0) or (PITG_09698T0) | -
RXN-10058: 2,5-diamino-6-(5-phosphoribitylamino)pyrimidin-4(3H)-one deaminase | H+ + 2,5-diamino-6-(5-phospho-D-ribitylamino)pyrimidin-4(3H)-one + H2O => 5-amino-6-(5-phospho-D-ribitylamino)uracil + ammonium | cytosol | - | PITG_19147T0 | -
RIBOPHOSPHAT-RXN: pyrimidine phosphatase | 5-amino-6-(5-phospho-D-ribitylamino)uracil + H2O => 5-amino-6-(D-ribitylamino)uracil + phosphate | cytosol | - | PITG_07575T0 and PITG_19977T0 | -

Genes: PITG_19448T0, PITG_14918T0, PITG_14920T0, PITG_09579T0, PITG_09637T0, PITG_16024T0, PITG_17993T0, PITG_02503T0, PITG_06845T0, PITG_02001T0, PITG_02003T0, PITG_09698T0, PITG_15629T0, PITG_17133T0, PITG_07575T0, PITG_19977T0, PITG_19147T0